Reactions with no subsystem in Rhodotorula toruloides NP11 (part 1 of 7)
Subsystem of Rhodosporidium toruloides-GEM_v1.3.0 (SysBioChalmers/MESBcourse), a genome-scale metabolic model of Rhodotorula toruloides NP11. It holds 1595 reactions and 830 genes.

1. 3-isopropylmalate 3-methyltransferase, EC 2.1.1.145
   (2R,3S)-3-isopropylmalate + S-adenosyl-L-methionine => 3-hydroxy-2-isopropyl-4-methoxy-4-oxobutanoate + S-adenosyl-L-homocysteine  (cytoplasm)
   Genes: RHTO_02367
   Note: Included by getModelFromHomology

2. ceramide-1 hydroxylase (24C), EC 1.-.-.-
   ceramide-1 (C24) + H+ + NADPH + oxygen => ceramide-2' (C24) + H2O + NADP(+)  (endoplasmic reticulum)
   Genes: RHTO_04128
   Note: Included by getModelFromHomology

3. ceramide-1 hydroxylase (26C), EC 1.-.-.-
   ceramide-1 (C26) + H+ + NADPH + oxygen => ceramide-2' (C26) + H2O + NADP(+)  (endoplasmic reticulum)
   Genes: RHTO_04128
   Note: Included by getModelFromHomology

4. ceramide-3 synthase (24C), EC 1.-.-.-
   ceramide-2 (C24) + H+ + NADPH + oxygen => ceramide-3 (C24) + H2O + NADP(+)  (endoplasmic reticulum)
   Genes: RHTO_04128
   Note: Included by getModelFromHomology

5. ceramide-4 synthase (24C), EC 1.-.-.-
   ceramide-3 (C24) + H+ + NADPH + oxygen => ceramide-4 (C24) + H2O + NADP(+)  (endoplasmic reticulum)
   Genes: RHTO_04128
   Note: Included by getModelFromHomology

6. ceramide-3 synthase (26C), EC 1.-.-.-
   ceramide-2 (C26) + H+ + NADPH + oxygen => ceramide-3 (C26) + H2O + NADP(+)  (endoplasmic reticulum)
   Genes: RHTO_04128
   Note: Included by getModelFromHomology

7. ceramide-4 synthase (26C), EC 1.-.-.-
   ceramide-3 (C26) + H+ + NADPH + oxygen => ceramide-4 (C26) + H2O + NADP(+)  (endoplasmic reticulum)
   Genes: RHTO_04128
   Note: Included by getModelFromHomology

8. ethyl acetate-hydrolyzing esterase, EC 3.1.-.-
   ethyl acetate + H2O => acetate + ethanol + H+  (cytoplasm)
   Genes: RHTO_02861
   Note: Identified from homology, manual curation

9. hydrogen peroxide reductase (thioredoxin), EC 1.11.1.15
   hydrogen peroxide + TRX1 => 2 H2O + TRX1 disulphide  (mitochondrion)
   Genes: RHTO_06930 and RHTO_05321
   Note: Included by getModelFromHomology

10. NADH:ubiquinone oxidoreductase, EC 1.6.5.9
   H+ + NADH + ubiquinone-6 => NAD + ubiquinol-6  (mitochondrion)
   Genes: RHTO_00388
   Note: Included by getModelFromHomology

11. 5-formyltetrahydrofolate:10-formyltetrahydrofolate isomerase
   5-formyltetrahydrofolic acid + ATP + H2O => 10-formyl-THF + ADP + H+ + phosphate  (cytoplasm)
   Genes: RHTO_04964
   Note: Included by getModelFromHomology

12. 2-enoyl-CoA hydratase (3-hydroxyhexadecanoyl-CoA), EC 1.1.1.n12, 4.2.1.119
   H2O + hexadec-2-enoyl-CoA => (S)-3-hydroxypalmitoyl-CoA  (peroxisome)
   Genes: RHTO_06581
   Note: Included by getModelFromHomology

13. 2-enoyl-CoA hydratase (3-hydroxyhexacosanoyl-CoA), EC 1.1.1.n12, 4.2.1.119
   H2O + trans-hexacos-2-enoyl-CoA => (S)-3-hydroxyhexacosanoyl-CoA  (peroxisome)
   Genes: RHTO_06581
   Note: Included by getModelFromHomology

14. 3-hydroxyacyl-CoA dehydrogenase (3-oxohexacosanoyl-CoA), EC 1.1.1.n12, 4.2.1.119
   (S)-3-hydroxyhexacosanoyl-CoA + NAD => 3-oxohexacosanoyl-CoA + H+ + NADH  (peroxisome)
   Genes: RHTO_06581
   Note: Included by getModelFromHomology

15. 2-enoyl-CoA hydratase (3-hydroxyhexanoyl-CoA), EC 1.1.1.n12, 4.2.1.119
   H2O + trans-hex-2-enoyl-CoA => (R)-3-hydroxyhexanoyl-CoA  (peroxisome)
   Genes: RHTO_06581
   Note: Included by getModelFromHomology

16. 3-hydroxyacyl-CoA dehydrogenase (3-oxohexanoyl-CoA), EC 1.1.1.n12, 4.2.1.119
   NAD + (R)-3-hydroxyhexanoyl-CoA => H+ + NADH + 3-oxohexanoyl-CoA  (peroxisome)
   Genes: RHTO_06581
   Note: Included by getModelFromHomology

17. 2-enoyl-CoA hydratase (3-hydroxyicosanoyl-CoA), EC 1.1.1.n12, 4.2.1.119
   H2O + trans-icos-2-enoyl-CoA => (R)-3-hydroxyicosanoyl-CoA  (peroxisome)
   Genes: RHTO_06581
   Note: Included by getModelFromHomology

18. 3-hydroxyacyl-CoA dehydrogenase (3-oxoicosanoyl-CoA), EC 1.1.1.n12, 4.2.1.119
   NAD + (R)-3-hydroxyicosanoyl-CoA => H+ + NADH + 3-oxoicosanoyl-CoA  (peroxisome)
   Genes: RHTO_06581
   Note: Included by getModelFromHomology

19. 2-enoyl-CoA hydratase (3-hydroxy-cis-hexadec-9-enoyl-CoA), EC 1.1.1.n12, 4.2.1.119
   H2O + trans-2,cis-9-hexadecadienoyl-CoA => (R)-3-hydroxy-cis-hexadec-9-enoyl-CoA  (peroxisome)
   Genes: RHTO_06581
   Note: Included by getModelFromHomology

20. 3-hydroxyacyl-CoA dehydrogenase (3-oxo-cis-hexadec-9-enoyl-CoA), EC 1.1.1.n12, 4.2.1.119
   NAD + (R)-3-hydroxy-cis-hexadec-9-enoyl-CoA => H+ + NADH + 3-oxo-cis-hexadec-9-enoyl-CoA  (peroxisome)
   Genes: RHTO_06581
   Note: Included by getModelFromHomology

21. 2-enoyl-CoA hydratase (3-hydroxy-cis-tetradec-7-enoyl-CoA), EC 1.1.1.n12, 4.2.1.119
   H2O + trans-2,cis-7-tetradecadienoyl-CoA => (R)-3-hydroxy-cis-tetradec-7-enoyl-CoA  (peroxisome)
   Genes: RHTO_06581
   Note: Included by getModelFromHomology

22. 3-hydroxyacyl-CoA dehydrogenase (3-oxo-cis-tetradec-7-enoyl-CoA), EC 1.1.1.n12, 4.2.1.119
   NAD + (R)-3-hydroxy-cis-tetradec-7-enoyl-CoA => H+ + NADH + 3-oxo-cis-tetradec-7-enoyl-CoA  (peroxisome)
   Genes: RHTO_06581
   Note: Included by getModelFromHomology

23. 2-enoyl-CoA hydratase (3-hydroxy-cis-dodec-5-enoyl-CoA), EC 1.1.1.n12, 4.2.1.119
   H2O + trans-2,cis-5-dodecadienoyl-CoA => (R)-3-hydroxy-cis-dodec-5-enoyl-CoA  (peroxisome)
   Genes: RHTO_06581
   Note: Included by getModelFromHomology

24. 3-hydroxyacyl-CoA dehydrogenase (3-oxo-cis-dodec-5-enoyl-CoA), EC 1.1.1.n12, 4.2.1.119
   NAD + (R)-3-hydroxy-cis-dodec-5-enoyl-CoA => H+ + NADH + 3-oxo-cis-dodec-5-enoyl-CoA  (peroxisome)
   Genes: RHTO_06581
   Note: Included by getModelFromHomology

25. 2-enoyl-CoA hydratase (3-hydroxy-cis-octadec-9-enoyl-CoA), EC 1.1.1.n12, 4.2.1.119
   H2O + trans-2,cis-9-octadecadienoyl-CoA => (R)-3-hydroxy-cis-octadec-9-enoyl-CoA  (peroxisome)
   Genes: RHTO_06581
   Note: Included by getModelFromHomology

26. 3-hydroxyacyl-CoA dehydrogenase (3-oxo-cis-octadec-9-enoyl-CoA), EC 1.1.1.n12, 4.2.1.119
   NAD + (R)-3-hydroxy-cis-octadec-9-enoyl-CoA => H+ + NADH + 3-oxo-cis-octadec-9-enoyl-CoA  (peroxisome)
   Genes: RHTO_06581
   Note: Included by getModelFromHomology

27. 2-enoyl-CoA hydratase (3-hydroxy-cis-hexadec-7-enoyl-CoA), EC 1.1.1.n12, 4.2.1.119
   H2O + trans-2,cis-7-hexadecadienoyl-CoA => (R)-3-hydroxy-cis-hexadec-7-enoyl-CoA  (peroxisome)
   Genes: RHTO_06581
   Note: Included by getModelFromHomology

28. 3-hydroxyacyl-CoA dehydrogenase (3-oxo-cis-hexadec-7-enoyl-CoA), EC 1.1.1.n12, 4.2.1.119
   NAD + (R)-3-hydroxy-cis-hexadec-7-enoyl-CoA => H+ + NADH + 3-oxo-cis-hexadec-7-enoyl-CoA  (peroxisome)
   Genes: RHTO_06581
   Note: Included by getModelFromHomology

29. 2-enoyl-CoA hydratase (3-hydroxy-cis-tetradec-5-enoyl-CoA), EC 1.1.1.n12, 4.2.1.119
   H2O + trans-2,cis-5-tetradecadienoyl-CoA => (R)-3-hydroxy-cis-tetradec-5-enoyl-CoA  (peroxisome)
   Genes: RHTO_06581
   Note: Included by getModelFromHomology

30. 3-hydroxyacyl-CoA dehydrogenase (3-oxo-cis-tetradec-5-enoyl-CoA), EC 1.1.1.n12, 4.2.1.119
   NAD + (R)-3-hydroxy-cis-tetradec-5-enoyl-CoA => H+ + NADH + 3-oxo-cis-tetradec-5-enoyl-CoA  (peroxisome)
   Genes: RHTO_06581
   Note: Included by getModelFromHomology

31. 3-hydroxyacyl-CoA dehydrogenase (3-oxooctadecanoyl-CoA), EC 1.1.1.n12, 4.2.1.119
   3-hydroxyoctadecanoyl-CoA + NAD => 3-oxooctadecanoyl-CoA + H+ + NADH  (peroxisome)
   Genes: RHTO_06581
   Note: Included by getModelFromHomology

32. 3-hydroxyacyl-CoA dehydrogenase (3-oxobutanoyl-CoA), EC 1.1.1.n12, 4.2.1.119
   NAD + (R)-3-hydroxybutanoyl-CoA => H+ + NADH + acetoacetyl-CoA  (peroxisome)
   Genes: RHTO_06581
   Note: Included by getModelFromHomology

33. 3-hydroxyacyl-CoA dehydrogenase (3-oxodocosanoyl-CoA), EC 1.1.1.n12, 4.2.1.119
   NAD + (R)-3-hydroxydocosanoyl-CoA => H+ + NADH + 3-oxodocosanoyl-CoA  (peroxisome)
   Genes: RHTO_06581
   Note: Included by getModelFromHomology

34. 3-hydroxyacyl-CoA dehydrogenase (3-oxotetracosanoyl-CoA), EC 1.1.1.n12, 4.2.1.119
   NAD + (R)-3-hydroxytetracosanoyl-CoA => H+ + NADH + 3-oxotetracosanoyl-CoA  (peroxisome)
   Genes: RHTO_06581
   Note: Included by getModelFromHomology

35. glycerol-3-phosphate acyltransferase (16:0), lipid particle
   glycerol 3-phosphate + palmitoyl-CoA => CoA + 1-acyl-sn-glycerol 3-phosphate (16:0)  (lipid particle)
   Genes: RHTO_04314

36. 1-acyl-sn-glycerol-3-phosphate acyltransferase (1-16:0, 2-18:1), lipid particle
   oleoyl-CoA + 1-acyl-sn-glycerol 3-phosphate (16:0) => CoA + phosphatidate (1-16:0, 2-18:1)  (lipid particle)
   Genes: RHTO_05332

37. 1-acyl-sn-glycerol-3-phosphate acyltransferase (1-16:0, 2-18:1), lipid particle
   oleoyl-CoA + 1-acyl-sn-glycerol 3-phosphate (16:0) => CoA + phosphatidate (1-16:0, 2-18:1)  (lipid particle)
   Genes: RHTO_06718

38. 1-acyl-sn-glycerol-3-phosphate acyltransferase (1-16:0, 2-18:2), lipid particle
   linoleoyl-CoA + 1-acyl-sn-glycerol 3-phosphate (16:0) => phosphatidate (1-16:0, 2-18:2) + CoA  (lipid particle)
   Genes: RHTO_05332

39. 1-acyl-sn-glycerol-3-phosphate acyltransferase (1-16:0, 2-18:2), lipid particle
   linoleoyl-CoA + 1-acyl-sn-glycerol 3-phosphate (16:0) => phosphatidate (1-16:0, 2-18:2) + CoA  (lipid particle)
   Genes: RHTO_06718

40. 1-acyl-sn-glycerol-3-phosphate acyltransferase (1-16:0, 2-18:3), lipid particle
   linolenoyl-CoA + 1-acyl-sn-glycerol 3-phosphate (16:0) => phosphatidate (1-16:0, 2-18:3) + CoA  (lipid particle)
   Genes: RHTO_05332

41. 1-acyl-sn-glycerol-3-phosphate acyltransferase (1-16:0, 2-18:3), lipid particle
   linolenoyl-CoA + 1-acyl-sn-glycerol 3-phosphate (16:0) => phosphatidate (1-16:0, 2-18:3) + CoA  (lipid particle)
   Genes: RHTO_06718

42. glycerol-3-phosphate acyltransferase (18:0), lipid particle
   glycerol 3-phosphate + stearoyl-CoA => CoA + 1-acyl-sn-glycerol 3-phosphate (18:0)  (lipid particle)
   Genes: RHTO_04314

43. 1-acyl-sn-glycerol-3-phosphate acyltransferase (1-18:0, 2-18:1), lipid particle
   oleoyl-CoA + 1-acyl-sn-glycerol 3-phosphate (18:0) => CoA + phosphatidate (1-18:0, 2-18:1)  (lipid particle)
   Genes: RHTO_05332

44. 1-acyl-sn-glycerol-3-phosphate acyltransferase (1-18:0, 2-18:1), lipid particle
   oleoyl-CoA + 1-acyl-sn-glycerol 3-phosphate (18:0) => CoA + phosphatidate (1-18:0, 2-18:1)  (lipid particle)
   Genes: RHTO_06718

45. 1-acyl-sn-glycerol-3-phosphate acyltransferase (1-18:0, 2-18:2), lipid particle
   linoleoyl-CoA + 1-acyl-sn-glycerol 3-phosphate (18:0) => phosphatidate (1-18:0, 2-18:2) + CoA  (lipid particle)
   Genes: RHTO_05332

46. 1-acyl-sn-glycerol-3-phosphate acyltransferase (1-18:0, 2-18:2), lipid particle
   linoleoyl-CoA + 1-acyl-sn-glycerol 3-phosphate (18:0) => phosphatidate (1-18:0, 2-18:2) + CoA  (lipid particle)
   Genes: RHTO_06718

47. 1-acyl-sn-glycerol-3-phosphate acyltransferase (1-18:0, 2-18:3), lipid particle
   linolenoyl-CoA + 1-acyl-sn-glycerol 3-phosphate (18:0) => phosphatidate (1-18:0, 2-18:3) + CoA  (lipid particle)
   Genes: RHTO_05332

48. 1-acyl-sn-glycerol-3-phosphate acyltransferase (1-18:0, 2-18:3), lipid particle
   linolenoyl-CoA + 1-acyl-sn-glycerol 3-phosphate (18:0) => phosphatidate (1-18:0, 2-18:3) + CoA  (lipid particle)
   Genes: RHTO_06718

49. dihydroxyacetone phosphate acyltransferase (16:0), lipid particle
   dihydroxyacetone phosphate + palmitoyl-CoA => CoA + acylglycerone phosphate (16:0)  (lipid particle)
   Genes: RHTO_04314

50. acyl dhap reductase (16:0), lipid particle
   H+ + acylglycerone phosphate (16:0) + NADPH => 1-acyl-sn-glycerol 3-phosphate (16:0) + NADP(+)  (lipid particle)
   Genes: RHTO_03193

51. dihydroxyacetone phosphate acyltransferase (18:0), lipid particle
   dihydroxyacetone phosphate + stearoyl-CoA => CoA + acylglycerone phosphate (18:0)  (lipid particle)
   Genes: RHTO_04314

52. acyl dhap reductase (18:0), lipid particle
   H+ + acylglycerone phosphate (18:0) + NADPH => 1-acyl-sn-glycerol 3-phosphate (18:0) + NADP(+)  (lipid particle)
   Genes: RHTO_03193

53. PS decarboxylase (1-16:0, 2-18:1), mitochondrial membrane
   H+ + phosphatidyl-L-serine (1-16:0, 2-18:1) => CO2 + phosphatidylethanolamine (1-16:0, 2-18:1)  (mitochondrial membrane)
   Genes: RHTO_07994

54. PS decarboxylase (1-18:0, 2-18:1), mitochondrial membrane
   H+ + phosphatidyl-L-serine (1-18:0, 2-18:1) => CO2 + phosphatidylethanolamine (1-18:0, 2-18:1)  (mitochondrial membrane)
   Genes: RHTO_07994

55. PS decarboxylase (1-16:0, 2-18:1), vacuolar membrane
   H+ + phosphatidyl-L-serine (1-16:0, 2-18:1) => CO2 + phosphatidylethanolamine (1-16:0, 2-18:1)  (vacuolar membrane)
   Genes: RHTO_01587

56. PS decarboxylase (1-18:0, 2-18:1), vacuolar membrane
   H+ + phosphatidyl-L-serine (1-18:0, 2-18:1) => CO2 + phosphatidylethanolamine (1-18:0, 2-18:1)  (vacuolar membrane)
   Genes: RHTO_01587

57. lysoPC acyltransferase (1-18:0, 2-18:1), mitochondrial membrane
   1-acylglycerophosphocholine (18:0) + oleoyl-CoA => phosphatidylcholine (1-18:0, 2-18:1) + CoA  (mitochondrial membrane)

58. phosphatidylinositol 4-kinase (1-16:0, 2-18:1), vacuolar membrane
   ATP + 1-phosphatidyl-1D-myo-inositol (1-16:0, 2-18:1) => H+ + ADP + 1-phosphatidyl-1D-myo-inositol 4-phosphate (1-16:0, 2-18:1)  (vacuolar membrane)
   Genes: RHTO_02338

59. phosphatidylinositol 4-kinase (1-18:0, 2-18:1), vacuolar membrane
   ATP + 1-phosphatidyl-1D-myo-inositol (1-18:0, 2-18:1) => H+ + ADP + 1-phosphatidyl-1D-myo-inositol 4-phosphate (1-18:0, 2-18:1)  (vacuolar membrane)
   Genes: RHTO_02338

60. phosphatidylinositol 4-kinase (1-16:0, 2-18:1), nucleus
   ATP + 1-phosphatidyl-1D-myo-inositol (1-16:0, 2-18:1) => ADP + H+ + 1-phosphatidyl-1D-myo-inositol 4-phosphate (1-16:0, 2-18:1)  (nucleus)
   Genes: RHTO_03971

61. PI 4-P 5-kinase (1-16:0, 2-18:1), nucleus
   ATP + 1-phosphatidyl-1D-myo-inositol 4-phosphate (1-16:0, 2-18:1) => ADP + H+ + 1-phosphatidyl-1D-myo-inositol 4,5-bisphosphate (1-16:0, 2-18:1)  (nucleus)
   Genes: RHTO_00646

62. PI 4,5-P2 phospholipase C (1-16:0, 2-18:1), nucleus
   H2O + 1-phosphatidyl-1D-myo-inositol 4,5-bisphosphate (1-16:0, 2-18:1) => 1D-myo-inositol 1,4,5-trisphosphate + H+ + diglyceride (1-16:0, 2-18:1)  (nucleus)
   Genes: RHTO_03876

63. phosphatidylinositol 4-kinase (1-18:0, 2-18:1), nucleus
   ATP + 1-phosphatidyl-1D-myo-inositol (1-18:0, 2-18:1) => ADP + H+ + 1-phosphatidyl-1D-myo-inositol 4-phosphate (1-18:0, 2-18:1)  (nucleus)
   Genes: RHTO_03971

64. PI 4-P 5-kinase (1-18:0, 2-18:1), nucleus
   ATP + 1-phosphatidyl-1D-myo-inositol 4-phosphate (1-18:0, 2-18:1) => ADP + H+ + 1-phosphatidyl-1D-myo-inositol 4,5-bisphosphate (1-18:0, 2-18:1)  (nucleus)
   Genes: RHTO_00646

65. PI 4,5-P2 phospholipase C (1-18:0, 2-18:1), nucleus
   H2O + 1-phosphatidyl-1D-myo-inositol 4,5-bisphosphate (1-18:0, 2-18:1) => 1D-myo-inositol 1,4,5-trisphosphate + H+ + diglyceride (1-18:0, 2-18:1)  (nucleus)
   Genes: RHTO_03876

66. phosphatidylinositol 3-kinase (1-16:0, 2-18:1), vacuolar membrane
   ATP + 1-phosphatidyl-1D-myo-inositol (1-16:0, 2-18:1) => H+ + ADP + 1-phosphatidyl-1D-myo-inositol 3-phosphate (1-16:0, 2-18:1)  (vacuolar membrane)
   Genes: RHTO_00351 and RHTO_02082

67. PI 3-P 5-kinase (1-16:0, 2-18:1), vacuolar membrane
   ATP + 1-phosphatidyl-1D-myo-inositol 3-phosphate (1-16:0, 2-18:1) => H+ + ADP + 1-phosphatidyl-1D-myo-inositol 3,5-bisphosphate (1-16:0, 2-18:1)  (vacuolar membrane)
   Genes: RHTO_03528

68. PI 3,5-P2 phosphatase (1-16:0, 2-18:1), vacuolar membrane
   H2O + 1-phosphatidyl-1D-myo-inositol 3,5-bisphosphate (1-16:0, 2-18:1) => phosphate + 1-phosphatidyl-1D-myo-inositol 3-phosphate (1-16:0, 2-18:1)  (vacuolar membrane)
   Genes: RHTO_02964

69. phosphatidylinositol 3-kinase (1-18:0, 2-18:1), vacuolar membrane
   ATP + 1-phosphatidyl-1D-myo-inositol (1-18:0, 2-18:1) => H+ + ADP + 1-phosphatidyl-1D-myo-inositol 3-phosphate (1-18:0, 2-18:1)  (vacuolar membrane)
   Genes: RHTO_00351 and RHTO_02082

70. PI 3-P 5-kinase (1-18:0, 2-18:1), vacuolar membrane
   ATP + 1-phosphatidyl-1D-myo-inositol 3-phosphate (1-18:0, 2-18:1) => H+ + ADP + 1-phosphatidyl-1D-myo-inositol 3,5-bisphosphate (1-18:0, 2-18:1)  (vacuolar membrane)
   Genes: RHTO_03528

71. PI 3,5-P2 phosphatase (1-18:0, 2-18:1), vacuolar membrane
   H2O + 1-phosphatidyl-1D-myo-inositol 3,5-bisphosphate (1-18:0, 2-18:1) => phosphate + 1-phosphatidyl-1D-myo-inositol 3-phosphate (1-18:0, 2-18:1)  (vacuolar membrane)
   Genes: RHTO_02964

72. PC phospholipase B (1-16:0, 2-18:1), cell envelope
   H2O + phosphatidylcholine (1-16:0, 2-18:1) => H+ + 1-acylglycerophosphocholine (16:0) + oleate  (cell envelope)
   Genes: RHTO_04785

73. LPC phospholipase B (16:0), cell envelope
   H2O + 1-acylglycerophosphocholine (16:0) => H+ + sn-glycero-3-phosphocholine + palmitate  (cell envelope)
   Genes: RHTO_04785

74. PC phospholipase B (1-18:0, 2-18:1), cell envelope
   H2O + phosphatidylcholine (1-18:0, 2-18:1) => H+ + 1-acylglycerophosphocholine (18:0) + oleate  (cell envelope)
   Genes: RHTO_04785

75. LPC phospholipase B (18:0), cell envelope
   H2O + 1-acylglycerophosphocholine (18:0) => H+ + sn-glycero-3-phosphocholine + stearate  (cell envelope)
   Genes: RHTO_04785

76. PE phospholipase B (1-16:0, 2-18:1), cell envelope
   H2O + phosphatidylethanolamine (1-16:0, 2-18:1) => H+ + oleate + 1-acylglycerophosphoethanolamine (16:0)  (cell envelope)
   Genes: RHTO_04785

77. LPE phospholipase B (16:0), cell envelope
   H2O + 1-acylglycerophosphoethanolamine (16:0) => H+ + palmitate + sn-glycero-3-phosphoethanolamine  (cell envelope)
   Genes: RHTO_04785

78. PE phospholipase B (1-18:0, 2-18:1), cell envelope
   H2O + phosphatidylethanolamine (1-18:0, 2-18:1) => H+ + oleate + 1-acylglycerophosphoethanolamine (18:0)  (cell envelope)
   Genes: RHTO_04785

79. LPE phospholipase B (18:0), cell envelope
   H2O + 1-acylglycerophosphoethanolamine (18:0) => H+ + stearate + sn-glycero-3-phosphoethanolamine  (cell envelope)
   Genes: RHTO_04785

80. PS phospholipase B (1-16:0, 2-18:1), cell envelope
   H2O + phosphatidyl-L-serine (1-16:0, 2-18:1) => H+ + oleate + 1-acylglycerophosphoserine (16:0)  (cell envelope)
   Genes: RHTO_04785

81. LPS phospholipase B (16:0), cell envelope
   H2O + 1-acylglycerophosphoserine (16:0) => H+ + palmitate + sn-glycero-3-phosphoserine  (cell envelope)
   Genes: RHTO_04785

82. PS phospholipase B (1-18:0, 2-18:1), cell envelope
   H2O + phosphatidyl-L-serine (1-18:0, 2-18:1) => H+ + oleate + 1-acylglycerophosphoserine (18:0)  (cell envelope)
   Genes: RHTO_04785

83. LPS phospholipase B (18:0), cell envelope
   H2O + 1-acylglycerophosphoserine (18:0) => H+ + stearate + sn-glycero-3-phosphoserine  (cell envelope)
   Genes: RHTO_04785

84. PC phospholipase D (1-16:0, 2-18:1), cell envelope
   H2O + phosphatidylcholine (1-16:0, 2-18:1) => choline + H+ + phosphatidate (1-16:0, 2-18:1)  (cell envelope)
   Genes: RHTO_05769

85. PC phospholipase D (1-18:0, 2-18:1), cell envelope
   H2O + phosphatidylcholine (1-18:0, 2-18:1) => choline + H+ + phosphatidate (1-18:0, 2-18:1)  (cell envelope)
   Genes: RHTO_05769

86. PI 3-P phosphatase (1-16:0, 2-18:1), Golgi membrane
   H2O + 1-phosphatidyl-1D-myo-inositol 3-phosphate (1-16:0, 2-18:1) => phosphate + 1-phosphatidyl-1D-myo-inositol (1-16:0, 2-18:1)  (Golgi membrane)
   Genes: RHTO_02964

87. phosphatidylinositol 4-kinase (1-16:0, 2-18:1), Golgi membrane
   ATP + 1-phosphatidyl-1D-myo-inositol (1-16:0, 2-18:1) => H+ + ADP + 1-phosphatidyl-1D-myo-inositol 4-phosphate (1-16:0, 2-18:1)  (Golgi membrane)
   Genes: RHTO_04987 and RHTO_03971

88. PI 4-P phosphatase (1-16:0, 2-18:1), Golgi membrane
   H2O + 1-phosphatidyl-1D-myo-inositol 4-phosphate (1-16:0, 2-18:1) => phosphate + 1-phosphatidyl-1D-myo-inositol (1-16:0, 2-18:1)  (Golgi membrane)
   Genes: RHTO_06596

89. PI 3-P phosphatase (1-18:0, 2-18:1), Golgi membrane
   H2O + 1-phosphatidyl-1D-myo-inositol 3-phosphate (1-18:0, 2-18:1) => phosphate + 1-phosphatidyl-1D-myo-inositol (1-18:0, 2-18:1)  (Golgi membrane)
   Genes: RHTO_02964

90. phosphatidylinositol 4-kinase (1-18:0, 2-18:1), Golgi membrane
   ATP + 1-phosphatidyl-1D-myo-inositol (1-18:0, 2-18:1) => H+ + ADP + 1-phosphatidyl-1D-myo-inositol 4-phosphate (1-18:0, 2-18:1)  (Golgi membrane)
   Genes: RHTO_04987 and RHTO_03971

91. PI 4-P phosphatase (1-18:0, 2-18:1), Golgi membrane
   H2O + 1-phosphatidyl-1D-myo-inositol 4-phosphate (1-18:0, 2-18:1) => phosphate + 1-phosphatidyl-1D-myo-inositol (1-18:0, 2-18:1)  (Golgi membrane)
   Genes: RHTO_06596

92. PI 3,5-P2 phosphatase (1-16:0, 2-18:1), cell envelope
   H2O + 1-phosphatidyl-1D-myo-inositol 3,5-bisphosphate (1-16:0, 2-18:1) => phosphate + 1-phosphatidyl-1D-myo-inositol 3-phosphate (1-16:0, 2-18:1)  (cell envelope)
   Genes: RHTO_02964

93. PI 3-P phosphatase (1-16:0, 2-18:1), cell envelope
   H2O + 1-phosphatidyl-1D-myo-inositol 3-phosphate (1-16:0, 2-18:1) => 1-phosphatidyl-1D-myo-inositol (1-16:0, 2-18:1) + phosphate  (cell envelope)
   Genes: RHTO_02964

94. phosphatidylinositol 4-kinase (1-16:0, 2-18:1), cell envelope
   ATP + 1-phosphatidyl-1D-myo-inositol (1-16:0, 2-18:1) => H+ + ADP + 1-phosphatidyl-1D-myo-inositol 4-phosphate (1-16:0, 2-18:1)  (cell envelope)
   Genes: RHTO_02338

95. PI 4-P 5-kinase (1-16:0, 2-18:1), cell envelope
   ATP + 1-phosphatidyl-1D-myo-inositol 4-phosphate (1-16:0, 2-18:1) => H+ + ADP + 1-phosphatidyl-1D-myo-inositol 4,5-bisphosphate (1-16:0, 2-18:1)  (cell envelope)
   Genes: RHTO_00646

96. PI 4,5-P2 phosphatase (1-16:0, 2-18:1), cell envelope
   1-phosphatidyl-1D-myo-inositol 4,5-bisphosphate (1-16:0, 2-18:1) + H2O => 1-phosphatidyl-1D-myo-inositol 4-phosphate (1-16:0, 2-18:1) + phosphate  (cell envelope)
   Genes: RHTO_02964

97. PI 4-P phosphatase (1-16:0, 2-18:1), cell envelope
   1-phosphatidyl-1D-myo-inositol 4-phosphate (1-16:0, 2-18:1) + H2O => 1-phosphatidyl-1D-myo-inositol (1-16:0, 2-18:1) + phosphate  (cell envelope)
   Genes: RHTO_02964

98. phosphatidylinositol 4-kinase (1-16:0, 2-18:1), cell envelope
   ATP + 1-phosphatidyl-1D-myo-inositol (1-16:0, 2-18:1) => H+ + ADP + 1-phosphatidyl-1D-myo-inositol 4-phosphate (1-16:0, 2-18:1)  (cell envelope)
   Genes: RHTO_02780

99. phosphatidylinositol 4-kinase (1-16:0, 2-18:1), cell envelope
   ATP + 1-phosphatidyl-1D-myo-inositol (1-16:0, 2-18:1) => H+ + ADP + 1-phosphatidyl-1D-myo-inositol 4-phosphate (1-16:0, 2-18:1)  (cell envelope)
   Genes: RHTO_03971

100. PI phospholipase B (1-16:0, 2-18:1), cell envelope
   1-phosphatidyl-1D-myo-inositol (1-16:0, 2-18:1) + H2O => H+ + oleate + 1-acylglycerophosphoinositol (16:0)  (cell envelope)
   Genes: RHTO_04785

101. LPI phospholipase B (16:0), cell envelope
   H2O + 1-acylglycerophosphoinositol (16:0) => sn-glycero-3-phosphoinositol + H+ + palmitate  (cell envelope)
   Genes: RHTO_04785

102. PI 3,5-P2 phosphatase (1-18:0, 2-18:1), cell envelope
   H2O + 1-phosphatidyl-1D-myo-inositol 3,5-bisphosphate (1-18:0, 2-18:1) => phosphate + 1-phosphatidyl-1D-myo-inositol 3-phosphate (1-18:0, 2-18:1)  (cell envelope)
   Genes: RHTO_02964

103. PI 3-P phosphatase (1-18:0, 2-18:1), cell envelope
   H2O + 1-phosphatidyl-1D-myo-inositol 3-phosphate (1-18:0, 2-18:1) => 1-phosphatidyl-1D-myo-inositol (1-18:0, 2-18:1) + phosphate  (cell envelope)
   Genes: RHTO_02964

104. phosphatidylinositol 4-kinase (1-18:0, 2-18:1), cell envelope
   ATP + 1-phosphatidyl-1D-myo-inositol (1-18:0, 2-18:1) => H+ + ADP + 1-phosphatidyl-1D-myo-inositol 4-phosphate (1-18:0, 2-18:1)  (cell envelope)
   Genes: RHTO_02338

105. PI 4-P 5-kinase (1-18:0, 2-18:1), cell envelope
   ATP + 1-phosphatidyl-1D-myo-inositol 4-phosphate (1-18:0, 2-18:1) => H+ + ADP + 1-phosphatidyl-1D-myo-inositol 4,5-bisphosphate (1-18:0, 2-18:1)  (cell envelope)
   Genes: RHTO_00646

106. PI 4,5-P2 phosphatase (1-18:0, 2-18:1), cell envelope
   1-phosphatidyl-1D-myo-inositol 4,5-bisphosphate (1-18:0, 2-18:1) + H2O => 1-phosphatidyl-1D-myo-inositol 4-phosphate (1-18:0, 2-18:1) + phosphate  (cell envelope)
   Genes: RHTO_02964

107. PI 4-P phosphatase (1-18:0, 2-18:1), cell envelope
   1-phosphatidyl-1D-myo-inositol 4-phosphate (1-18:0, 2-18:1) + H2O => 1-phosphatidyl-1D-myo-inositol (1-18:0, 2-18:1) + phosphate  (cell envelope)
   Genes: RHTO_02964

108. phosphatidylinositol 4-kinase (1-18:0, 2-18:1), cell envelope
   ATP + 1-phosphatidyl-1D-myo-inositol (1-18:0, 2-18:1) => H+ + ADP + 1-phosphatidyl-1D-myo-inositol 4-phosphate (1-18:0, 2-18:1)  (cell envelope)
   Genes: RHTO_02780

109. phosphatidylinositol 4-kinase (1-18:0, 2-18:1), cell envelope
   ATP + 1-phosphatidyl-1D-myo-inositol (1-18:0, 2-18:1) => H+ + ADP + 1-phosphatidyl-1D-myo-inositol 4-phosphate (1-18:0, 2-18:1)  (cell envelope)
   Genes: RHTO_03971

110. PI phospholipase B (1-18:0, 2-18:1), cell envelope
   1-phosphatidyl-1D-myo-inositol (1-18:0, 2-18:1) + H2O => H+ + oleate + 1-acylglycerophosphoinositol (18:0)  (cell envelope)
   Genes: RHTO_04785

111. LPI phospholipase B (18:0), cell envelope
   H2O + 1-acylglycerophosphoinositol (18:0) => sn-glycero-3-phosphoinositol + H+ + stearate  (cell envelope)
   Genes: RHTO_04785

112. lysoPA phosphatase (16:0), vacuolar membrane
   H2O + 1-acyl-sn-glycerol 3-phosphate (16:0) => phosphate + 1-monoglyceride (16:0)  (vacuolar membrane)
   Genes: RHTO_05653

113. lysoPA phosphatase (18:0), vacuolar membrane
   H2O + 1-acyl-sn-glycerol 3-phosphate (18:0) => phosphate + 1-monoglyceride (18:0)  (vacuolar membrane)
   Genes: RHTO_05653

114. episteryl ester hydrolase (16:1), lipid particle, EC 3.1.1.13
   H2O + episteryl palmitoleate => H+ + palmitoleate + episterol  (lipid particle)
   Genes: RHTO_01062
   Note: Included by getModelFromHomology

115. episteryl ester hydrolase (18:1), lipid particle, EC 3.1.1.13
   H2O + episteryl oleate => H+ + oleate + episterol  (lipid particle)
   Genes: RHTO_01062
   Note: Included by getModelFromHomology

116. fecosteryl ester hydrolase (16:1), lipid particle, EC 3.1.1.13
   H2O + fecosteryl palmitoleate => fecosterol + H+ + palmitoleate  (lipid particle)
   Genes: RHTO_01062
   Note: Included by getModelFromHomology

117. fecosteryl ester hydrolase (18:1), lipid particle, EC 3.1.1.13
   H2O + fecosteryl oleate => fecosterol + H+ + oleate  (lipid particle)
   Genes: RHTO_01062
   Note: Included by getModelFromHomology

118. lanosteryl ester hydrolase (16:1), lipid particle, EC 3.1.1.13
   H2O + lanosteryl palmitoleate => H+ + palmitoleate + lanosterol  (lipid particle)
   Genes: RHTO_01062
   Note: Included by getModelFromHomology

119. zymosteryl ester hydrolase (16:1), lipid particle, EC 3.1.1.13
   H2O + zymosteryl palmitoleate => H+ + zymosterol + palmitoleate  (lipid particle)
   Genes: RHTO_01062
   Note: Included by getModelFromHomology

120. zymosteryl ester hydrolase (18:1), lipid particle, EC 3.1.1.13
   H2O + zymosteryl oleate => H+ + zymosterol + oleate  (lipid particle)
   Genes: RHTO_01062
   Note: Included by getModelFromHomology

121. zymosteryl ester hydrolase (16:1), cell envelope, EC 3.1.1.13
   H2O + zymosteryl palmitoleate => H+ + zymosterol + palmitoleate  (cell envelope)
   Genes: RHTO_01062
   Note: Included by getModelFromHomology

122. zymosteryl ester hydrolase (18:1), cell envelope, EC 3.1.1.13
   H2O + zymosteryl oleate => H+ + zymosterol + oleate  (cell envelope)
   Genes: RHTO_01062
   Note: Included by getModelFromHomology

123. RNA pseudoreaction
   0.0342 AMP + 0.0613 CMP + 0.0523 GMP + 0.0324 UMP => RNA  (cytoplasm)
   Note: Modeling reaction

124. biomass pseudoreaction
   129.7 ATP + 129.7 H2O + lipid + 0.00099 riboflavin + 0.02 sulphate + 1e-06 heme a + protein + carbohydrate + RNA + DNA => 129.7 ADP + biomass + 129.7 H+ + 129.7 phosphate  (cytoplasm)
   Note: Modeling reaction

125. Glutathione-specific gamma-glutamylcyclotransferase (Gamma-GCG) (EC 4.3.2.-)
   glutathione => L-cysteinylglycine + 5-oxo-L-proline  (cytoplasm)
   Genes: RHTO_01306
   Note: Included by getModelFromHomology

126. Deaminated glutathione amidase (dGSH amidase) (EC 3.5.1.-) (Nitrilase homolog 1) (reversible)
   2-oxoglutarate + L-cysteinylglycine => H2O + N-(4-oxoglutarate)-L-cysteinylglycine  (cytoplasm)
   Genes: RHTO_04812
   Note: Included by getModelFromHomology

127. Deaminated glutathione amidase (dGSH amidase) (EC 3.5.1.-) (Nitrilase homolog 1)
   H2O + N-(4-oxoglutarate)-L-cysteinylglycine => 2-oxoglutarate + L-cysteinylglycine  (cytoplasm)
   Genes: RHTO_04812
   Note: Included by getModelFromHomology

128. Alpha-mannosidase (EC 3.2.1.24) (Alpha-D-mannoside mannohydrolase)
   H2O + alpha-D-mannoside => alpha-D-mannopyranose + non glycosylated sugar acceptor  (vacuole)
   Genes: RHTO_00613
   Note: Included by getModelFromHomology

129. [lipoyl-carrier protein]-L-lysine:lipoate ligase (AMP-forming), EC 6.3.1.20
   ATP + (R)-Lipoate + Apoprotein => AMP + diphosphate + Protein N6-(lipoyl)lysine  (cytoplasm)
   Genes: RHTO_07201
   Note: Included by getModelFromHomology

130. nucleoside-triphosphate diphosphohydrolase, EC 3.6.1.9
   H2O + ribonucleoside 5'-triphosphate => diphosphate + H+ + ribonucleoside 5'-phosphate  (cytoplasm)
   Genes: RHTO_07202
   Note: Included by getModelFromHomology

131. Inosine triphosphate pyrophosphatase (ITPase) (Inosine triphosphatase) (EC 3.6.1.9) (Hydroxylaminopurine sensitivity protein 1) (Non-canonical purine NTP pyrophosphatase) (Non-standard purine NTP pyrophosphatase) (Nucleoside-triphosphate diphosphatase) (Nucleoside-triphosphate pyrophosphatase) (NTPase)
   dATP + H2O => dAMP + diphosphate + H+  (cytoplasm)
   Genes: RHTO_07202
   Note: Included by getModelFromHomology

132. DNA pseudoreaction
   0.0023 dAMP + 0.0037 dCMP + 0.0037 dGMP + 0.0023 dTMP => DNA  (cytoplasm)
   Note: Modeling reaction

133. dTTP diphosphohydrolase, EC 3.6.1.9
   dTTP + H2O => diphosphate + dTMP + H+  (cytoplasm)
   Genes: RHTO_07202
   Note: Included by getModelFromHomology

134. diphthine:ammonia ligase (AMP-forming), EC 6.3.1.14
   ammonium + ATP + Peptide diphthine => AMP + diphosphate + H+ + Peptide diphthamide  (cytoplasm)
   Genes: RHTO_03687
   Note: Included by getModelFromHomology

135. Iron sulfur cluster assembly protein 2, mitochondrial (Iron sulfur cluster scaffold protein 2)
   S-sulfanyl-[L-cysteine desulfurase] + [disordered-form [Fe-S] cluster scaffold protein] => S-sulfanyl-[cysteine desulfurase]-[disordered-form scaffold protein] complex  (mitochondrion)
   Genes: RHTO_06850
   Note: Included by getModelFromHomology

136. Polyphosphate phosphohydrolase (reversible), EC 3.6.1.10, 3.6.1.-, 3.6.1.11
   H+ + 2 phosphate => H2O + polyphosphate  (cytoplasm)
   Genes: RHTO_07023
   Note: Included by getModelFromHomology

137. Polyphosphate phosphohydrolase, EC 3.6.1.10, 3.6.1.-, 3.6.1.11
   H2O + polyphosphate => H+ + 2 phosphate  (cytoplasm)
   Genes: RHTO_07023
   Note: Included by getModelFromHomology

138. lysoPC acyltransferase (1-18:0, 2-18:2), mitochondrial membrane
   linoleoyl-CoA + 1-acylglycerophosphocholine (18:0) => phosphatidylcholine (1-18:0, 2-18:2) + CoA  (mitochondrial membrane)

139. lysoPC acyltransferase (1-18:0, 2-18:3), mitochondrial membrane
   linolenoyl-CoA + 1-acylglycerophosphocholine (18:0) => phosphatidylcholine (1-18:0, 2-18:3) + CoA  (mitochondrial membrane)

140. PC phospholipase B (1-16:0, 2-18:2), cell envelope
   phosphatidylcholine (1-16:0, 2-18:2) + H2O => linoleate + H+ + 1-acylglycerophosphocholine (16:0)  (cell envelope)
   Genes: RHTO_04785

141. PC phospholipase B (1-16:0, 2-18:3), cell envelope
   phosphatidylcholine (1-16:0, 2-18:3) + H2O => linolenate + H+ + 1-acylglycerophosphocholine (16:0)  (cell envelope)
   Genes: RHTO_04785

142. PC phospholipase B (1-18:0, 2-18:2), cell envelope
   phosphatidylcholine (1-18:0, 2-18:2) + H2O => linoleate + H+ + 1-acylglycerophosphocholine (18:0)  (cell envelope)
   Genes: RHTO_04785

143. PC phospholipase B (1-18:0, 2-18:3), cell envelope
   phosphatidylcholine (1-18:0, 2-18:3) + H2O => linolenate + H+ + 1-acylglycerophosphocholine (18:0)  (cell envelope)
   Genes: RHTO_04785

144. PC phospholipase D (1-16:0, 2-18:2), cell envelope
   phosphatidylcholine (1-16:0, 2-18:2) + H2O => phosphatidate (1-16:0, 2-18:2) + choline + H+  (cell envelope)
   Genes: RHTO_04526

145. PC phospholipase D (1-16:0, 2-18:2), cell envelope
   phosphatidylcholine (1-16:0, 2-18:2) + H2O => phosphatidate (1-16:0, 2-18:2) + choline + H+  (cell envelope)
   Genes: RHTO_05769

146. PC phospholipase D (1-16:0, 2-18:3), cell envelope
   phosphatidylcholine (1-16:0, 2-18:3) + H2O => phosphatidate (1-16:0, 2-18:3) + choline + H+  (cell envelope)
   Genes: RHTO_04526

147. PC phospholipase D (1-16:0, 2-18:3), cell envelope
   phosphatidylcholine (1-16:0, 2-18:3) + H2O => phosphatidate (1-16:0, 2-18:3) + choline + H+  (cell envelope)
   Genes: RHTO_05769

148. PC phospholipase D (1-18:0, 2-18:2), cell envelope
   phosphatidylcholine (1-18:0, 2-18:2) + H2O => phosphatidate (1-18:0, 2-18:2) + choline + H+  (cell envelope)
   Genes: RHTO_04526

149. PC phospholipase D (1-18:0, 2-18:2), cell envelope
   phosphatidylcholine (1-18:0, 2-18:2) + H2O => phosphatidate (1-18:0, 2-18:2) + choline + H+  (cell envelope)
   Genes: RHTO_05769

150. PC phospholipase D (1-18:0, 2-18:3), cell envelope
   phosphatidylcholine (1-18:0, 2-18:3) + H2O => phosphatidate (1-18:0, 2-18:3) + choline + H+  (cell envelope)
   Genes: RHTO_04526

151. PC phospholipase D (1-18:0, 2-18:3), cell envelope
   phosphatidylcholine (1-18:0, 2-18:3) + H2O => phosphatidate (1-18:0, 2-18:3) + choline + H+  (cell envelope)
   Genes: RHTO_05769

152. PE phospholipase B (1-16:0, 2-18:2), cell envelope
   phosphatidylethanolamine (1-16:0, 2-18:2) + H2O => linoleate + H+ + 1-acylglycerophosphoethanolamine (16:0)  (cell envelope)
   Genes: RHTO_04785

153. PE phospholipase B (1-16:0, 2-18:3), cell envelope
   phosphatidylethanolamine (1-16:0, 2-18:3) + H2O => linolenate + H+ + 1-acylglycerophosphoethanolamine (16:0)  (cell envelope)
   Genes: RHTO_04785

154. PE phospholipase B (1-18:0, 2-18:2), cell envelope
   phosphatidylethanolamine (1-18:0, 2-18:2) + H2O => linoleate + H+ + 1-acylglycerophosphoethanolamine (18:0)  (cell envelope)
   Genes: RHTO_04785

155. PE phospholipase B (1-18:0, 2-18:3), cell envelope
   phosphatidylethanolamine (1-18:0, 2-18:3) + H2O => linolenate + H+ + 1-acylglycerophosphoethanolamine (18:0)  (cell envelope)
   Genes: RHTO_04785

156. phosphatidylinositol 3-kinase (1-16:0, 2-18:2), vacuolar membrane
   1-phosphatidyl-1D-myo-inositol (1-16:0, 2-18:2) + ATP => 1-phosphatidyl-1D-myo-inositol 3-phosphate (1-16:0, 2-18:2) + H+ + ADP  (vacuolar membrane)
   Genes: RHTO_00351 and RHTO_02082

157. PI 3-P 5-kinase (1-16:0, 2-18:2), vacuolar membrane
   1-phosphatidyl-1D-myo-inositol 3-phosphate (1-16:0, 2-18:2) + ATP => 1-phosphatidyl-1D-myo-inositol 3,5-bisphosphate (1-16:0, 2-18:2) + H+ + ADP  (vacuolar membrane)
   Genes: RHTO_03528

158. PI 3,5-P2 phosphatase (1-16:0, 2-18:2), vacuolar membrane
   1-phosphatidyl-1D-myo-inositol 3,5-bisphosphate (1-16:0, 2-18:2) + H2O => 1-phosphatidyl-1D-myo-inositol 3-phosphate (1-16:0, 2-18:2) + phosphate  (vacuolar membrane)
   Genes: RHTO_02964

159. phosphatidylinositol 3-kinase (1-16:0, 2-18:3), vacuolar membrane
   1-phosphatidyl-1D-myo-inositol (1-16:0, 2-18:3) + ATP => 1-phosphatidyl-1D-myo-inositol 3-phosphate (1-16:0, 2-18:3) + H+ + ADP  (vacuolar membrane)
   Genes: RHTO_00351 and RHTO_02082

160. PI 3-P 5-kinase (1-16:0, 2-18:3), vacuolar membrane
   1-phosphatidyl-1D-myo-inositol 3-phosphate (1-16:0, 2-18:3) + ATP => 1-phosphatidyl-1D-myo-inositol 3,5-bisphosphate (1-16:0, 2-18:3) + H+ + ADP  (vacuolar membrane)
   Genes: RHTO_03528

161. PI 3,5-P2 phosphatase (1-16:0, 2-18:3), vacuolar membrane
   1-phosphatidyl-1D-myo-inositol 3,5-bisphosphate (1-16:0, 2-18:3) + H2O => 1-phosphatidyl-1D-myo-inositol 3-phosphate (1-16:0, 2-18:3) + phosphate  (vacuolar membrane)
   Genes: RHTO_02964

162. phosphatidylinositol 3-kinase (1-18:0, 2-18:2), vacuolar membrane
   1-phosphatidyl-1D-myo-inositol (1-18:0, 2-18:2) + ATP => 1-phosphatidyl-1D-myo-inositol 3-phosphate (1-18:0, 2-18:2) + H+ + ADP  (vacuolar membrane)
   Genes: RHTO_00351 and RHTO_02082

163. PI 3-P 5-kinase (1-18:0, 2-18:2), vacuolar membrane
   1-phosphatidyl-1D-myo-inositol 3-phosphate (1-18:0, 2-18:2) + ATP => 1-phosphatidyl-1D-myo-inositol 3,5-bisphosphate (1-18:0, 2-18:2) + H+ + ADP  (vacuolar membrane)
   Genes: RHTO_03528

164. PI 3,5-P2 phosphatase (1-18:0, 2-18:2), vacuolar membrane
   1-phosphatidyl-1D-myo-inositol 3,5-bisphosphate (1-18:0, 2-18:2) + H2O => 1-phosphatidyl-1D-myo-inositol 3-phosphate (1-18:0, 2-18:2) + phosphate  (vacuolar membrane)
   Genes: RHTO_02964

165. phosphatidylinositol 3-kinase (1-18:0, 2-18:3), vacuolar membrane
   1-phosphatidyl-1D-myo-inositol (1-18:0, 2-18:3) + ATP => 1-phosphatidyl-1D-myo-inositol 3-phosphate (1-18:0, 2-18:3) + H+ + ADP  (vacuolar membrane)
   Genes: RHTO_00351 and RHTO_02082

166. PI 3-P 5-kinase (1-18:0, 2-18:3), vacuolar membrane
   1-phosphatidyl-1D-myo-inositol 3-phosphate (1-18:0, 2-18:3) + ATP => 1-phosphatidyl-1D-myo-inositol 3,5-bisphosphate (1-18:0, 2-18:3) + H+ + ADP  (vacuolar membrane)
   Genes: RHTO_03528

167. PI 3,5-P2 phosphatase (1-18:0, 2-18:3), vacuolar membrane
   1-phosphatidyl-1D-myo-inositol 3,5-bisphosphate (1-18:0, 2-18:3) + H2O => 1-phosphatidyl-1D-myo-inositol 3-phosphate (1-18:0, 2-18:3) + phosphate  (vacuolar membrane)
   Genes: RHTO_02964

168. phosphatidylinositol 4-kinase (1-16:0, 2-18:2), vacuolar membrane
   1-phosphatidyl-1D-myo-inositol (1-16:0, 2-18:2) + ATP => 1-phosphatidyl-1D-myo-inositol 4-phosphate (1-16:0, 2-18:2) + H+ + ADP  (vacuolar membrane)
   Genes: RHTO_02338